A KEGG organism pathway
Organism: Gordonia sp. PS3 (Prokaryotes > Bacteria > Actinomycetota > Gordonia)
The steps and any description are KEGG's general ones. This genome's genes are matched to them by orthology.
Only part of this genome's gene assignments is listed here.

Reaction sequence 1
Step 1: L-Glutamate => L-Glutamyl 5-phosphate. ATP + L-Glutamate <=> ADP + L-Glutamyl 5-phosphate (R00239, EC 2.7.2.11). Catalysed by glutamate 5-kinase: proB (ACE11G_10780).
Step 2: L-Glutamyl 5-phosphate => L-Glutamate 5-semialdehyde. L-Glutamate 5-semialdehyde + Orthophosphate + NADP+ <=> L-Glutamyl 5-phosphate + NADPH + H+ (R03313, EC 1.2.1.41). Catalysed by glutamate-5-semialdehyde dehydrogenase: ACE11G_05695.
Step 3: L-Glutamate 5-semialdehyde <=> (S)-1-Pyrroline-5-carboxylate. L-Glutamate 5-semialdehyde <=> (S)-1-Pyrroline-5-carboxylate + H2O (R03314). Non-enzymatic.
Step 4: (S)-1-Pyrroline-5-carboxylate <=> L-Proline. L-Proline + NADP+ <=> (S)-1-Pyrroline-5-carboxylate + NADPH + H+ (R01251, EC 1.5.1.2). Catalysed by pyrroline-5-carboxylate reductase: proC (ACE11G_15255).

Reaction sequence 2
Step 1: L-Proline => (S)-1-Pyrroline-5-carboxylate. L-Proline + Quinone <=> (S)-1-Pyrroline-5-carboxylate + Hydroquinone (R01253, EC 1.5.5.2). Catalysed by RHH-type transcriptional regulator, proline utilization regulon repressor / proline dehydrogenase / delta 1-pyrroline-5-carboxylate dehydrogenase: ACE11G_12185.
Step 2: (S)-1-Pyrroline-5-carboxylate <=> L-Glutamate 5-semialdehyde. L-Glutamate 5-semialdehyde <=> (S)-1-Pyrroline-5-carboxylate + H2O (R03314). Non-enzymatic.
Step 3: L-Glutamate 5-semialdehyde => L-Glutamate. L-Glutamate 5-semialdehyde + NADP+ + H2O <=> L-Glutamate + NADPH + H+ (R13148, EC 1.2.1.88). Catalysed by RHH-type transcriptional regulator, proline utilization regulon repressor / proline dehydrogenase / delta 1-pyrroline-5-carboxylate dehydrogenase: ACE11G_12185.

Further reactions
N4-Acetylaminobutanal => 4-Acetamidobutanoate. N4-Acetylaminobutanal + NAD+ + H2O <=> 4-Acetamidobutanoate + NADH + H+ (R05050, EC 1.2.1.3). Catalysed by aldehyde dehydrogenase (NAD+): ACE11G_14665, ACE11G_15430.
(S)-1-Pyrroline-5-carboxylate <=> L-Proline. L-Proline + NAD+ <=> (S)-1-Pyrroline-5-carboxylate + NADH + H+ (R01248, EC 1.5.1.2). Catalysed by pyrroline-5-carboxylate reductase: proC.
4-Guanidinobutanamide => 4-Guanidinobutanoate. 4-Guanidinobutanamide + H2O <=> 4-Guanidinobutanoate + Ammonia (R03180, EC 3.5.1.4). Catalysed by amidase: ACE11G_15880, ACE11G_17105.
4-Aminobutyraldehyde => 4-Aminobutanoate. 4-Aminobutyraldehyde + NADP+ + H2O <=> 4-Aminobutanoate + NADPH + H+ (R01986, EC 1.2.1.3). Catalysed by aldehyde dehydrogenase (NAD+): ACE11G_14665, ACE11G_15430.
4-Aminobutyraldehyde => 4-Aminobutanoate. 4-Aminobutyraldehyde + NAD+ + H2O <=> 4-Aminobutanoate + NADH + H+ (R02549, EC 1.2.1.3). Catalysed by aldehyde dehydrogenase (NAD+): ACE11G_14665, ACE11G_15430.
Putrescine => N-Acetylputrescine. Acetyl-CoA + Putrescine <=> CoA + N-Acetylputrescine (R01154, EC 2.3.1.57). Catalysed by diamine N-acetyltransferase: ACE11G_11255.
Putrescine => 4-Aminobutyraldehyde. Putrescine + Pyruvate <=> 4-Aminobutyraldehyde + L-Alanine (R08714, EC 2.6.1.113). Catalysed by putrescine---pyruvate transaminase: ACE11G_10025.
L-Glutamate 5-semialdehyde => L-Glutamate. L-Glutamate 5-semialdehyde + NAD+ + H2O <=> L-Glutamate + NADH + H+ (R00245, EC 1.2.1.88). Catalysed by RHH-type transcriptional regulator, proline utilization regulon repressor / proline dehydrogenase / delta 1-pyrroline-5-carboxylate dehydrogenase: ACE11G_12185.
(S)-1-Pyrroline-5-carboxylate => L-Glutamate. (S)-1-Pyrroline-5-carboxylate + NAD+ + 2 H2O <=> L-Glutamate + NADH + H+ (R00707, EC 1.2.1.88). Catalysed by RHH-type transcriptional regulator, proline utilization regulon repressor / proline dehydrogenase / delta 1-pyrroline-5-carboxylate dehydrogenase: ACE11G_12185.
L-1-Pyrroline-3-hydroxy-5-carboxylate => Hydroxyproline. Hydroxyproline + NAD+ <=> L-1-Pyrroline-3-hydroxy-5-carboxylate + NADH + H+ (R03291, EC 1.5.1.2). Catalysed by pyrroline-5-carboxylate reductase: proC.
L-1-Pyrroline-3-hydroxy-5-carboxylate => Hydroxyproline. Hydroxyproline + NADP+ <=> L-1-Pyrroline-3-hydroxy-5-carboxylate + NADPH + H+ (R03293, EC 1.5.1.2). Catalysed by pyrroline-5-carboxylate reductase: proC.
L-4-Hydroxyglutamate semialdehyde => L-erythro-4-Hydroxyglutamate. L-erythro-4-Hydroxyglutamate + NADH + H+ <=> L-4-Hydroxyglutamate semialdehyde + NAD+ + H2O (R05051, EC 1.2.1.88). Catalysed by RHH-type transcriptional regulator, proline utilization regulon repressor / proline dehydrogenase / delta 1-pyrroline-5-carboxylate dehydrogenase: ACE11G_12185.
L-1-Pyrroline-3-hydroxy-5-carboxylate => L-erythro-4-Hydroxyglutamate. L-1-Pyrroline-3-hydroxy-5-carboxylate + NAD+ + 2 H2O <=> L-erythro-4-Hydroxyglutamate + NADH + H+ (R04444, EC 1.2.1.88). Catalysed by RHH-type transcriptional regulator, proline utilization regulon repressor / proline dehydrogenase / delta 1-pyrroline-5-carboxylate dehydrogenase: ACE11G_12185.
L-1-Pyrroline-3-hydroxy-5-carboxylate => L-erythro-4-Hydroxyglutamate. L-1-Pyrroline-3-hydroxy-5-carboxylate + NADP+ + 2 H2O <=> L-erythro-4-Hydroxyglutamate + NADPH + H+ (R04445, EC 1.2.1.88). Catalysed by RHH-type transcriptional regulator, proline utilization regulon repressor / proline dehydrogenase / delta 1-pyrroline-5-carboxylate dehydrogenase: ACE11G_12185.
Peptide => L-Proline. Peptide + H2O <=> L-Proline + Peptide (R00135, EC 3.4.11.5). Catalysed by proline iminopeptidase: pip (ACE11G_06625).

Other genes on the map
speB (ACE11G_08320): (GenBank) agmatinase [K25365; EC 3.5.3.7, 3.5.3.10]

Name of this pathway: Arginine and proline metabolism - Gordonia sp. PS3
KEGG pathway gop00330
Class: Metabolism > Amino acid metabolism

Modules complete in this genome
Proline biosynthesis, glutamate => proline (M00015)
Proline degradation, proline => glutamate (M00970)
